Path2Models BMID000000142081: Butirosin and neomycin biosynthesis
Organism: secondary endosymbiont of Heteropsylla cubana
2 reactions and 1 gene.
The model assigns no subsystems; reactions are grouped by the KEGG pathway of their KEGG reaction, so a group may be only a fragment of its pathway. Arrows are two-way because the pipeline did not curate directions.

- 2 H(+) + NADH(2-) + flavin mononucleotide <-> FMNH2 + NAD(+) in the intracellular. FMNH2:NAD+ oxidoreductase (EC 1.5.1.-, 1.5.1.29, 1.5.1.39, 1.5.1.41, 1.5.1.42), encoded by A35E_00237.
- 2 H(+) + flavin mononucleotide + NADPH <-> FMNH2 + NADP(+) in the intracellular. FMNH2:NADP+ oxidoreductase (EC 1.5.1.-, 1.5.1.29, 1.5.1.38, 1.5.1.39), encoded by A35E_00237.